Metabolite Repair in an organism or community that the file does not name
Subsystem of SRR9205544.asm1 (Gibbons-Lab/2021_microbiome_course_data), a genome-scale metabolic model of an organism or community that the file does not name. It holds 8 reactions and 2 genes.
The model file names no subsystems; reactions are grouped by the subsystem or pathway that their identifiers have in BiGG, VMH, KEGG or MetaCyc, so a group may be only a fragment of its pathway.

reaction | equation | compartment | EC | gene rule | PMID
NADHHR: NADH hydratase | H2O + Nicotinamide adenine dinucleotide - reduced -> (R)-NADHX | cytosol | - | k141_91_14 (can also be spontaneous) | -
NADHXE: NADHX epimerase | Adenosine 5'-(3-{5-[(2S)-5-carbamoyl-2-hydroxy-3,4-dihydropyridin-1-yl]-5-deoxy-?-D-ribofuranosyl} dihydrogen diphosphate) <-> (R)-NADHX | cytosol | - | k141_91_126 | -
NADHHS: NADH hydratase | H2O + Nicotinamide adenine dinucleotide - reduced -> Adenosine 5'-(3-{5-[(2S)-5-carbamoyl-2-hydroxy-3,4-dihydropyridin-1-yl]-5-deoxy-?-D-ribofuranosyl} dihydrogen diphosphate) | cytosol | - | k141_91_14 (can also be spontaneous) | -
NADHXD: NADHX dehydratase | ADP + Adenosine 5'-(3-{5-[(2S)-5-carbamoyl-2-hydroxy-3,4-dihydropyridin-1-yl]-5-deoxy-?-D-ribofuranosyl} dihydrogen diphosphate) -> AMP + H+ + Nicotinamide adenine dinucleotide - reduced + Phosphate | cytosol | - | k141_91_126 | -
NADPHHR: NADPH hydratase | H2O + Nicotinamide adenine dinucleotide phosphate - reduced -> (R)-NADPHX | cytosol | - | k141_91_14 (can also be spontaneous) | -
NADPHXE: NADPHX epimerase | (R)-NADPHX <-> (S)-NADPHX | cytosol | - | k141_91_126 | -
NADPHXD: NADPHX dehydratase | ADP + (S)-NADPHX -> AMP + H+ + Nicotinamide adenine dinucleotide phosphate - reduced + Phosphate | cytosol | - | k141_91_126 | -
NADPHHS: NADPH hydratase | H2O + Nicotinamide adenine dinucleotide phosphate - reduced -> (S)-NADPHX | cytosol | - | k141_91_14 (can also be spontaneous) | -

Genes: k141_91_14, k141_91_126